Fatty acid synthesis in an organism or community that the file does not name
Subsystem of CL_bin_27_pep (JianfengLiu1/Biohydrogen_GEMs_iMeta), a genome-scale metabolic model of an organism or community that the file does not name. It holds 4 reactions and 5 genes.
The model file names no subsystems; reactions are grouped by the subsystem or pathway that their identifiers have in BiGG, VMH, KEGG or MetaCyc, so a group may be only a fragment of its pathway.

- Dodecanoyl-ACP (n-C12:0ACP) + 2 H+ + Malonyl-[acyl-carrier protein] + Nicotinamide adenine dinucleotide phosphate - reduced => Acyl carrier protein + CO2 + H2O + Nicotinamide adenine dinucleotide phosphate + Cis-tetradec-7-enoyl-[acyl-carrier protein] (n-C14:1) in the cytosol. Fatty acid biosynthesis (n-C14:1), encoded by CL_bin_27_GM000556.
- Acetyl-CoA + 23 H+ + 8 Malonyl CoA + 16 Nicotinamide adenine dinucleotide phosphate - reduced => 8 CO2 + 9 Coenzyme A + 7 H2O + 16 Nicotinamide adenine dinucleotide phosphate + Octadecanoate (n-C18:0) in the cytosol. B-ketoacyl synthetase (octadecanoate) (EC 2.3.1.41), encoded by (CL_bin_27_GM000079 and CL_bin_27_GM000556 and CL_bin_27_GM000705 and CL_bin_27_GM000707) or (CL_bin_27_GM000079 and CL_bin_27_GM000556 and CL_bin_27_GM000707 and CL_bin_27_GM000708).
- Acetyl-CoA + 22 H+ + 8 Malonyl CoA + 15 Nicotinamide adenine dinucleotide phosphate - reduced => 8 CO2 + 9 Coenzyme A + 7 H2O + 15 Nicotinamide adenine dinucleotide phosphate + Octadecenoate (n-C18:1) in the cytosol. B-ketoacyl synthetase (n-C18:1), encoded by (CL_bin_27_GM000079 and CL_bin_27_GM000556 and CL_bin_27_GM000705 and CL_bin_27_GM000707) or (CL_bin_27_GM000079 and CL_bin_27_GM000556 and CL_bin_27_GM000707 and CL_bin_27_GM000708).
- Acetyl-CoA + 19 H+ + 7 Malonyl CoA + 13 Nicotinamide adenine dinucleotide phosphate - reduced => 7 CO2 + 8 Coenzyme A + 6 H2O + Hexadecenoate (n-C16:1) + 13 Nicotinamide adenine dinucleotide phosphate in the cytosol. B-ketoacyl synthetase (n-C16:1), encoded by (CL_bin_27_GM000079 and CL_bin_27_GM000556 and CL_bin_27_GM000705 and CL_bin_27_GM000707) or (CL_bin_27_GM000079 and CL_bin_27_GM000556 and CL_bin_27_GM000707 and CL_bin_27_GM000708).

Genes: CL_bin_27_GM000556, CL_bin_27_GM000079, CL_bin_27_GM000705, CL_bin_27_GM000707, CL_bin_27_GM000708